Exchange and demand reactions in an organism or community that the file does not name
Subsystem of output-no-genes (NIB-SI/skm-pss-adapters), a genome-scale metabolic model of an organism or community that the file does not name. It holds 244 reactions.

Boundary reactions, peroxisome, enters the system: OPR[AT1G76680,AT1G76690,AT2G06050].

Boundary reactions, nucleus, enters the system: AGO1[AT1G48410]; ORA59[AT1G06160]; WRKY46[AT2G46400]; WRKY46[AT2G46400]; WRKY46[AT2G46400]; ORA59[AT1G06160]; NAC019[AT1G52890]; NAC055[AT3G15500]; NAC072[AT4G27410]; NAC055[AT3G15500]; ARR-A[AT1G10470,AT1G19050,AT1G59940,AT1G74890,AT2G40670,AT2G41310,AT3G48100,AT3G56380,AT3G57040,AT5G62920]; SP6A[PGSC0003DMG400023365,SOLTU.DM.05G026370.1]; WRKY33[AT2G38470]; PAD4[AT3G52430]; DELLA[AT1G14920,AT1G66350,AT2G01570,AT3G03450,AT5G17490]; EIN3(like)[AT2G27050,AT3G20770]; COI1[AT2G39940]; GH3.7[AT1G23160]; WRKY53[AT4G23810]; SAGs[AT5G14930,AT5G45890]; EBF[AT2G25490,AT5G25350]; EBF[AT2G25490,AT5G25350]; ERF/EDF[AT1G04370,AT1G13260,AT1G25560,AT1G68840,AT2G44840,AT3G23220,AT3G23230,AT3G23240,AT3G25730,AT4G17500,AT5G43410,AT5G47220,AT5G61600]; JAZ[AT1G17380,AT1G19180,AT1G30135,AT1G48500,AT1G70700,AT1G72450,AT1G74950,AT2G34600,AT3G17860,AT3G43440,AT5G13220,AT5G20900]; ATAF1[AT1G01720]; NAC92[AT5G39610]; XTH[AT5G57560,PGSC0003DMG402010918]; ACT[AT5G61160]; CYCD3-3[AT3G50070]; miR168[AT4G19395,MIR168]; AGO1[AT1G48410].

Boundary reactions, cytoplasm, enters the system: FKBP65[AT5G48570]; HSF[AT2G26150]; HSP[AT1G07400,AT1G09080,AT1G16030,AT1G53540,AT1G54050,AT1G56410,AT1G59860,AT2G19310,AT2G29500,AT3G09440,AT3G12580,AT3G46230,AT4G10250,AT4G24280,AT4G37910,AT5G02490,AT5G02500,AT5G09590,AT5G12020,AT5G12030,AT5G28540,AT5G37670,AT5G42020,AT5G49910,AT5G59720,PGSC0003DMG400027750,SOTUB04G010180.1.1,SOTUB09G009340.1.1]; WRKY70[AT3G56400]; UTR1[AT2G02810]; RDR1,6[AT1G14790,AT3G49500]; BGLU30[AT3G60140]; ACS[AT1G01480,AT2G22810,AT3G49700,AT3G61510,AT4G08040,AT4G11280,AT4G26200,AT4G37770,AT5G65800]; ENDO1[AT1G11190]; SAGT[AT2G43820,AT2G43840]; SAGT[AT2G43820,AT2G43840]; SAGT[AT2G43820,AT2G43840]; GA20ox[AT1G44090,AT1G60980,AT4G25420,AT5G07200,AT5G51810,SOTUB01G031210.1.1,SOTUB03G007160.1.1,SOTUB09G017710.1.1,SOTUB10G011620.1.1,SOTUB11G029030.1.1]; MYB33,44,65[AT3G11440,AT5G06100,AT5G67300,SOTUB06G030530.1.1]; MYB33,44,65[AT3G11440,AT5G06100,AT5G67300,SOTUB06G030530.1.1]; NPR1[AT1G64280]; PR1[AT2G14580,AT2G14610,SOTUB09G006090.1.1,SOTUB09G006100.1.1,SOTUB09G006110.1.1]; NAC032[AT1G77450]; CO[AT5G15840,SOTUB02G033400.1.1]; CYP81F4[AT4G37410]; DR4[AT1G73330]; YUC[AT1G04180,AT4G13260,AT4G28720]; ERF016[AT5G21960]; BT4[AT5G67480]; miR398b[AT5G14545]; SOD[AT1G08830,AT1G12520,AT2G28190,AT3G56350,AT5G18100]; PDF1.2[AT2G26020,AT5G44420,AT5G44430]; ERF1[AT3G23240,AT4G17500,SOTUB12G018730.1.1]; flg22; ERF1[AT3G23240,AT4G17500,SOTUB12G018730.1.1]; Anthocyanin-accumulation; Trichome-initiation; WRKY70[AT3G56400]; PR1[AT2G14580,AT2G14610,SOTUB09G006090.1.1,SOTUB09G006100.1.1,SOTUB09G006110.1.1]; PR2[AT3G57260]; HSFA6b[AT3G22830]; HSP18.1-CI[AT5G59720]; SAUR41[AT1G16510]; PR5[AT1G75040]; TAS3[AT3G17185,AT5G49615]; SEN4[AT4G30270]; SOC1[AT2G45660]; PDF1.2[AT2G26020,AT5G44420,AT5G44430]; EDS1[AT3G48090]; MYB113[AT1G66370]; ERF096[AT5G43410]; AREB/ABF[AT1G45249,AT1G49720,AT3G19290,AT4G34000]; AGL16[AT3G57230]; HSF[AT2G26150]; PDF1.2[AT2G26020,AT5G44420,AT5G44430]; LOX[AT1G17420,AT1G55020,AT1G67560,AT1G72520,AT3G22400,AT3G45140,SOTUB03G034620.1.1]; CLH[AT1G19670]; IPT1,3,4,5,6,7,8[AT1G25410,AT1G68460,AT3G19160,AT3G23630,AT3G63110,AT4G24650,AT5G19040]; JR1[AT3G16470]; PR1[AT2G14580,AT2G14610,SOTUB09G006090.1.1,SOTUB09G006100.1.1,SOTUB09G006110.1.1]; PR13[AT1G72260]; NCED[AT1G30100,AT1G78390,AT3G14440,AT3G24220,AT4G18350,AT4G19170]; VSP[AT5G24770,AT5G24780]; HSP26.5-MII[AT1G52560]; APX[AT1G07890,AT3G09640,AT4G09010,AT4G32320,AT4G35000,AT4G35970]; ERF11[AT1G28370]; ACS[AT1G01480,AT2G22810,AT3G49700,AT3G61510,AT4G08040,AT4G11280,AT4G26200,AT4G37770,AT5G65800]; CO[AT5G15840,SOTUB02G033400.1.1]; PIF7[AT5G61270]; RD29[AT5G52300,AT5G52310,SOTUB03G014340.1.1]; P5CS1[AT2G39800]; MAPKKK8[AT4G08500]; MPK4,5[AT1G51660,AT3G21220]; MPK3,6[AT2G43790,AT3G45640]; CDPK[AT1G35670,AT2G17290,AT3G10660,AT4G09570,AT4G35310,AT5G04870,SOTUB12G031760.1.1]; BAK1[AT4G33430]; SERK4[AT2G13790]; GB1[AT4G34460]; BIK1[AT2G39660]; MAPKKK8[AT4G08500]; MPK4,5[AT1G51660,AT3G21220]; MPK3,6[AT2G43790,AT3G45640]; CDPK[AT1G35670,AT2G17290,AT3G10660,AT4G09570,AT4G35310,AT5G04870,SOTUB12G031760.1.1]; PUB13[AT3G46510]; WRKY40[AT1G80840]; WRKY60[AT2G25000]; NUDT6[AT2G04450]; NUDT7[AT4G12720]; MLO2[AT1G11310]; BON1[AT5G61900]; ERF1[AT3G23240,AT4G17500,SOTUB12G018730.1.1]; BAP1[AT3G61190]; BAP2[AT2G45760]; NCED[AT1G30100,AT1G78390,AT3G14440,AT3G24220,AT4G18350,AT4G19170]; PUB13[AT3G46510]; WRKY40[AT1G80840]; NUDT6[AT2G04450]; PUB13[AT3G46510]; WRKY40[AT1G80840]; WRKY60[AT2G25000]; NUDT7[AT4G12720]; MLO2[AT1G11310]; BON1[AT5G61900]; BAP1[AT3G61190]; BAP2[AT2G45760]; DELLA[AT1G14920,AT1G66350,AT2G01570,AT3G03450,AT5G17490]; ABI5[AT2G36270]; DELLA[AT1G14920,AT1G66350,AT2G01570,AT3G03450,AT5G17490]; ABI5[AT2G36270]; ABI5[AT2G36270]; NAC072[AT4G27410]; NAC072[AT4G27410]; NAC019[AT1G52890]; NAC055[AT3G15500]; ACS[AT1G01480,AT2G22810,AT3G49700,AT3G61510,AT4G08040,AT4G11280,AT4G26200,AT4G37770,AT5G65800]; NAC019[AT1G52890]; ACO[AT1G05010,AT1G12010,AT1G62380,AT1G77330,AT2G19590,SOTUB07G018820.1.1]; NAC055[AT3G15500]; NAC019[AT1G52890]; NAC072[AT4G27410]; NAC055[AT3G15500]; UGT79B2[AT4G27560]; UGT79B3[AT4G27570]; WRKY70[AT3G56400]; NAC072[AT4G27410]; WRKY70[AT3G56400]; EDS5[AT4G39030]; EDS5[AT4G39030]; NPR1[AT1G64280]; NPR1[AT1G64280]; FMO1[AT1G19250]; NPF3.1[PGSC0003DMG400025395]; ALD1[AT2G13810]; PBS3[AT5G13320]; NR[NITRATE REDUCTASE]; FMO1[AT1G19250]; ALD1[AT2G13810]; PBS3[AT5G13320]; EDS1[AT3G48090]; PAD4[AT3G52430]; EDS1[AT3G48090]; PAD4[AT3G52430]; ORE1SO2[SOLTU.DM.02G031550]; MPK4,5[AT1G51660,AT3G21220]; RIN4[AT3G25070]; PEPR[AT1G17750,AT1G73080]; MC[SOTUB06G030610.1.1]; ADH1[AT1G77120]; HC-Pro; P3; RBOH[AT1G09090,AT1G19230,AT1G64060,AT3G45810,AT4G11230,AT4G25090,AT5G07390,AT5G47910,AT5G51060,AT5G60010,SOTUB06G025550.1.1,SOTUB06G025580.1.1,SOTUB08G028720.1.1]; CP; CI; TIC56; VPg.

Boundary reactions, cytoplasm, enters the system: DXPS2[AT4G15560]; ADR1[AT1G33560]; DXR[AT5G62790]; ADR1-L1[AT4G33300]; DXPS2[AT4G15560]; viral dsRNA; ADR1-L2[AT5G04720]; ADR1[AT1G33560]; ADR1-L1[AT4G33300]; ADR1-L2[AT5G04720]; DXR[AT5G62790]; ISPH[AT4G34350]; BAK1[AT4G33430]; BN2[SOTUB04G034100.1.1]; PIF4[AT2G43010]; GA20ox[AT1G44090,AT1G60980,AT4G25420,AT5G07200,AT5G51810,SOTUB01G031210.1.1,SOTUB03G007160.1.1,SOTUB09G017710.1.1,SOTUB10G011620.1.1,SOTUB11G029030.1.1]; viral dsRNA; UDP-Glc; SERK4[AT2G13790]; GB1[AT4G34460]; BIK1[AT2G39660].

Boundary reactions, chloroplast, enters the system: ICS[AT1G18870,AT1G74710]; ICS[AT1G18870,AT1G74710]; ICS[AT1G18870,AT1G74710]; ICS[AT1G18870,AT1G74710]; ICS[AT1G18870,AT1G74710]; ICS[AT1G18870,AT1G74710]; ICS[AT1G18870,AT1G74710]; ICS[AT1G18870,AT1G74710]; ICS[AT1G18870,AT1G74710]; ICS[AT1G18870,AT1G74710]; ICS[AT1G18870,AT1G74710]; ICS[AT1G18870,AT1G74710].

Boundary reactions, nucleus, leaves the system: EIN3(like)[AT2G27050,AT3G20770]; JAZ[AT1G17380,AT1G19180,AT1G30135,AT1G48500,AT1G70700,AT1G72450,AT1G74950,AT2G34600,AT3G17860,AT3G43440,AT5G13220,AT5G20900]; ARF[AT1G19850,AT2G33860,AT5G60450,AT5G62000]; WRKY53[AT4G23810]; CAMTA3[AT2G22300,SOTUB04G020530.1.1]; NPR1[AT1G64280]; NPR1[AT1G64280]; AUX/IAA[AT1G04100,AT1G04240,AT1G04250,AT1G04550,AT1G15050,AT1G15580,AT1G51950,AT1G52830,AT1G80390,AT2G01200,AT2G22670,AT2G33310,AT2G46990,AT3G04730,AT3G15540,AT3G16500,AT3G17600,AT3G23030,AT3G23050,AT3G62100,AT4G14550,AT4G14560,AT4G28640,AT4G29080,AT4G32280,AT5G25890,AT5G43700,AT5G57420,AT5G65670].

Boundary reactions, cytoplasm, leaves the system: potyvirus; ROS; Ca2+; ROS; ROS; ROS; CPS[AT4G02780,SOTUB06G034690.1.1]; GA20ox[AT1G44090,AT1G60980,AT4G25420,AT5G07200,AT5G51810,SOTUB01G031210.1.1,SOTUB03G007160.1.1,SOTUB09G017710.1.1,SOTUB10G011620.1.1,SOTUB11G029030.1.1]; GA3ox[AT1G15550,AT1G80330,AT1G80340,AT4G21690,SOTUB06G023360.1.1]; DELLA|GA|GID1; GA|GID1|SLR1; potyvirus; MYB33,44,65[AT3G11440,AT5G06100,AT5G67300,SOTUB06G030530.1.1]; MYB33,44,65[AT3G11440,AT5G06100,AT5G67300,SOTUB06G030530.1.1]; D53[OS11G0104300]; ASK[AT1G06390,AT1G75950,AT5G42190]; VPg; miR168[AT4G19395,MIR168].

Boundary reactions, endoplasmic reticulum, enters the system: ACO[AT1G05010,AT1G12010,AT1G62380,AT1G77330,AT2G19590,SOTUB07G018820.1.1].

Boundary reactions, mitochondrion, enters the system: ROS.

Boundary reactions, vacuole, enters the system: CPI8[SOTUB03G015970.1.1].